Glycerophospholipid metabolism in Pseudomonas aeruginosa B136 33 (part 1 of 2)
Subsystem of AGORA2 Pseudomonas aeruginosa B136 33, a genome-scale metabolic model of Pseudomonas aeruginosa B136 33, version 2.01. It holds 197 reactions and 73 genes.
Reactions are grouped by the subsystem they have in other AGORA2 strains.

1. 1,3-propanediol dehydrogenase, reversible, EC 1.1.1.202
   3-Hydroxypropanal + H+ + NADH <=> Propane-1,3-diol + NAD+  (cytoplasm)
   Genes: WP_003089170.1 or WP_003089170.1
   MetaNetX MNXR7174

2. CDPcholine:1-alkenyl-2-acylglycerol cholinephosphotransferase
   1-Alkenyl-2-acylglycerol + CDPcholine <=> Choline plasmalogen + CMP + H+  (cytoplasm)
   Genes: WP_003086787.1

3. Acetyl-CoA:1-alkyl-sn-glycero-3-phosphate 2-O-acetyltransferase
   1-alkyl-sn-glycerol 3-phosphate(1-) + Acetyl-CoA + H+ <=> 2-Acetyl-1-alkyl-sn-glycero-3-phosphate + CoA  (cytoplasm)
   Genes: G655_RS20930 or WP_003110258.1

4. 14-methyl-hexa-decanoyl-ACP[acyl-carrier-protein] transferase, EC 2.3.1.180
   14-methyl-hexa-decanoyl-ACP + CoA <=> acyl carrier protein + fa12coa,Anteiso-C17:0 CoA Anteisoheptadecanoyl-CoA  (cytoplasm)
   Genes: G655_RS01050 or G655_RS10010
   MetaNetX MNXR53361

5. 2-methylbutanoyl-CoA[acyl-carrier-protein] transferase, EC 2.3.1.180
   2-methylbutanoyl-CoA(4-) + acyl carrier protein <=> 2-methylbutanoyl-ACP,2-methylbutyryl-ACP + CoA  (cytoplasm)
   Genes: G655_RS01050 or G655_RS10010
   MetaNetX MNXR53357

6. 12-methyl-tetra-decanoyl-ACP[acyl-carrier-protein] transferase, EC 2.3.1.180
   12-methyl-tetra-decanoyl-ACP + CoA <=> acyl carrier protein + fa4coa,Anteiso-C15:0 CoA Anteisopentadecanoyl-CoA  (cytoplasm)
   Genes: G655_RS10010 or G655_RS01050
   MetaNetX MNXR53360

7. 2-methylpropionyl-CoA[acyl-carrier-protein] transferase, EC 2.3.1.180
   acyl carrier protein + isobutyryl-CoA(4-) <=> 2-methylpropionyl-ACP,isobutyryl-ACP + CoA  (cytoplasm)
   Genes: G655_RS01050 or G655_RS10010
   MetaNetX MNXR53359

8. 14-methyl-pentadecanoyl-ACP[acyl-carrier-protein] transferase, EC 2.3.1.180
   14-methyl-pentadecanoyl-ACP + CoA <=> acyl carrier protein + fa6coa,Iso-C16:0 CoA Isohexadecanoyl-CoA  (cytoplasm)
   Genes: G655_RS10010 or G655_RS01050
   MetaNetX MNXR53365

9. 15-methyl-hexa-decanoyl-ACP[acyl-carrier-protein] transferase, EC 2.3.1.180
   15-methyl-hexa-decanoyl-ACP + CoA <=> acyl carrier protein + fa11coa, Iso-C17:0 CoA Isoheptadecanoyl-CoA  (cytoplasm)
   Genes: G655_RS10010 or G655_RS01050
   MetaNetX MNXR53363

10. 13-methyl-tetra-decanoyl-ACP[acyl-carrier-protein] transferase, EC 2.3.1.180
   13-methyl-tetra-decanoyl-ACP + CoA <=> acyl carrier protein + fa3coa,Iso-C15:0 CoA Isopentadecanoyl-CoA  (cytoplasm)
   Genes: G655_RS10010 or G655_RS01050
   MetaNetX MNXR53362

11. 12-methyl-tridecanoyl-ACP[acyl-carrier-protein] transferase, EC 2.3.1.180
   12-methyl-tridecanoyl-ACP + CoA <=> acyl carrier protein + fa1coa,Iso-C14:0 CoA Isotetradecanoyl-CoA  (cytoplasm)
   Genes: G655_RS01050 or G655_RS10010
   MetaNetX MNXR53364

12. 3-methylbutanoyl-CoA[acyl-carrier-protein] transferase, EC 2.3.1.180
   acyl carrier protein + Isovaleryl-CoA <=> 3-methylbutanoyl-ACP,isovaleryl-ACP + CoA  (cytoplasm)
   Genes: G655_RS10010 or G655_RS01050
   MetaNetX MNXR53358

13. hexadecanoyl-ACP[acyl-carrier-protein] transferase, EC 2.3.1.180
   CoA + Palmitoyl-ACP (n-C16:0ACP) <=> acyl carrier protein + Palmitoyl-CoA (n-C16:0CoA)  (cytoplasm)
   Genes: G655_RS10010 or G655_RS01050
   MetaNetX MNXR78083

14. stearyl-ACP[acyl-carrier-protein] transferase, EC 2.3.1.180
   CoA + Octadecanoyl-ACP (n-C18:0ACP) <=> acyl carrier protein + Stearoyl-CoA (n-C18:0CoA)  (cytoplasm)
   Genes: G655_RS10010 or G655_RS01050
   MetaNetX MNXR53368

15. tetradecanoyl-ACP[acyl-carrier-protein] transferase, EC 2.3.1.180
   CoA + Myristoyl-ACP (n-C14:0ACP) <=> acyl carrier protein + Tetradecanoyl-CoA (n-C14:0CoA)  (cytoplasm)
   Genes: G655_RS10010 or G655_RS01050
   MetaNetX MNXR53366

16. myristoyl-1-acylglycerol-3-phosphate O-acyltransferase, EC 2.3.1.51
   1-tetradecanoyl-sn-glycerol 3-phosphate + Tetradecanoyl-CoA (n-C14:0CoA) => CoA + 1,2-ditetradecanoyl-sn-glycerol 3-phosphate  (cytoplasm)
   Genes: G655_RS12410 or G655_RS01805 or G655_RS22475 or G655_RS00025
   MetaNetX MNXR94333

17. CDP-diacylglycerol synthetase (n-C14:0), EC 2.7.7.41
   CTP + H+ + 1,2-ditetradecanoyl-sn-glycerol 3-phosphate => CDP-1,2-ditetradecanoylglycerol + Diphosphate  (cytoplasm)
   Genes: WP_003089962.1 or WP_003092388.1 or G655_RS06580 or G655_RS12415
   MetaNetX MNXR82152

18. Phosphatidylglycerol synthase (n-C14:0), EC 2.7.8.5
   CDP-1,2-ditetradecanoylglycerol + Glycerol 3-phosphate => CMP + H+ + Phosphatidylglycerophosphate (ditetradecanoyl, n-C14:0)  (cytoplasm)
   Genes: G655_RS12390 or WP_003090349.1 or G655_RS12140
   MetaNetX MNXR69693

19. phosphatidylglycerol phosphate phosphatase (n-C14:0), EC 3.1.3.27
   H2O + Phosphatidylglycerophosphate (ditetradecanoyl, n-C14:0) => Phosphatidylglycerol (ditetradecanoyl, n-C14:0) + phosphate  (cytoplasm)
   Genes: WP_015502362.1 or G655_RS04460
   MetaNetX MNXR94243

20. myristoyl-cardiolipin synthase, EC 2.7.8.-
   2 Phosphatidylglycerol (ditetradecanoyl, n-C14:0) <=> cardiolipin (tetratetradecanoyl, n-C14:0) + Glycerol  (cytoplasm)
   Genes: G655_RS28045 or G655_RS14395 or G655_RS28485 or G655_RS22415
   MetaNetX MNXR94338

21. palmitoyl-cardiolipin synthase, EC 2.7.8.-
   2 Phosphatidylglycerol (dihexadecanoyl, n-C16:0) <=> cardiolipin (tetrahexadecanoyl, n-C16:0) + Glycerol  (cytoplasm)
   Genes: G655_RS28045 or G655_RS14395 or G655_RS22415 or G655_RS28485
   MetaNetX MNXR80553

22. stearoyl-cardiolipin synthase, EC 2.7.8.-
   2 Phosphatidylglycerol (dioctadecanoyl, n-C18:0) <=> cardiolipin (tetraoctadecanoyl, n-C18:0) + Glycerol  (cytoplasm)
   Genes: G655_RS28045 or G655_RS28485 or G655_RS22415 or G655_RS14395
   MetaNetX MNXR80555

23. anteisopentadecanoyl-cardiolipin synthase, EC 2.7.8.-
   2 Phosphatidylglycerol (12-methyl-tetradecanoyl, anteiso-C15) <=> cardiolipin (12-methyl-tetradecanoyl, anteiso-C15) + Glycerol  (cytoplasm)
   Genes: G655_RS14395 or G655_RS28485 or G655_RS22415 or G655_RS28045
   MetaNetX MNXR80560

24. anteisoheptadecanoyl-cardiolipin synthase, EC 2.7.8.-
   2 Phosphatidylglycerol (14-methyl-hexadecanoyl, anteiso-C17) <=> cardiolipin (14-methyl-hexadecanoyl, anteiso-C17) + Glycerol  (cytoplasm)
   Genes: G655_RS14395 or G655_RS22415 or G655_RS28485 or G655_RS28045
   MetaNetX MNXR80557

25. isotetradecanoyl-cardiolipin synthase, EC 2.7.8.-
   2 Phosphatidylglycerol (12-methyltridecanoyl, iso-C14) <=> cardiolipin (12-methyl-tridecanoyl, iso-C14) + Glycerol  (cytoplasm)
   Genes: G655_RS28045 or G655_RS22415 or G655_RS28485 or G655_RS14395
   MetaNetX MNXR80558

26. isopentadecanoyl-cardiolipin synthase, EC 2.7.8.-
   2 Phosphatidylglycerol (13-methyltetradecanoyl, iso-C15) <=> cardiolipin (13-methyl-tetradecanoyl, iso-C15) + Glycerol  (cytoplasm)
   Genes: G655_RS28045 or G655_RS22415 or G655_RS28485 or G655_RS14395
   MetaNetX MNXR80559

27. isohexadecanoyl-cardiolipin synthase, EC 2.7.8.-
   2 Phosphatidylglycerol (14-methylpentadecanoyl, iso-C16) <=> cardiolipin (14-methyl-pentadecanoyl, iso-C16) + Glycerol  (cytoplasm)
   Genes: G655_RS14395 or G655_RS28485 or G655_RS22415 or G655_RS28045
   MetaNetX MNXR80561

28. isoheptadecanoyl-cardiolipin synthase, EC 2.7.8.-
   2 Phosphatidylglycerol (15-methyl-hexadecanoyl, iso-C17) <=> cardiolipin (15-methyl-hexadecanoyl, iso-C17) + Glycerol  (cytoplasm)
   Genes: G655_RS14395 or G655_RS22415 or G655_RS28485 or G655_RS28045
   MetaNetX MNXR80556

29. Glycerol Kinase, EC 2.7.1.30
   ATP + Glycerol => ADP + Glycerol 3-phosphate + H+  (cytoplasm)
   Genes: G655_RS06940 or WP_003138054.1 or G655_RS06925 or WP_015502506.1 or WP_015503192.1
   Rhea 21647; KEGG R00847; MetaNetX MNXR100348

30. glycerol-3-phosphate acyltransferase (C12:0), EC 2.3.1.15
   Dodecanoyl-ACP (n-C12:0ACP) + Glycerol 3-phosphate => 1-acyl-sn-glycerol 3-phosphate(2-) + acyl carrier protein  (cytoplasm)
   Genes: G655_RS06470 or WP_003085061.1 or (G655_RS10005 and G655_RS02935)
   MetaNetX MNXR55513

31. 1-tetradecanoyl-sn-glycerol 3-phosphate O-acyltransferase (n-C12:0), EC 2.3.1.51
   1-acyl-sn-glycerol 3-phosphate(2-) + Dodecanoyl-ACP (n-C12:0ACP) => acyl carrier protein + 1,2-didodecanoyl-sn-glycerol 3-phosphate  (cytoplasm)
   Genes: G655_RS00025 or G655_RS22475 or G655_RS01805 or G655_RS12410
   MetaNetX MNXR68311

32. CDP-diacylglycerol synthetase (n-C12:0), EC 2.7.7.41
   CTP + H+ + 1,2-didodecanoyl-sn-glycerol 3-phosphate => CDP-1,2-didodecanoylglycerol + Diphosphate  (cytoplasm)
   Genes: G655_RS12415 or WP_003092388.1 or WP_003089962.1 or G655_RS06580
   MetaNetX MNXR68647

33. Phosphatidylglycerol synthase (n-C12:0), EC 2.7.8.5
   CDP-1,2-didodecanoylglycerol + Glycerol 3-phosphate => CMP + H+ + Phosphatidylglycerophosphate (didodecanoyl, n-C12:0)  (cytoplasm)
   Genes: G655_RS12140 or WP_003090349.1 or G655_RS12390
   MetaNetX MNXR69692

34. phosphatidylglycerol phosphate phosphatase (n-C14:0), EC 3.1.3.27
   H2O + Phosphatidylglycerophosphate (didodecanoyl, n-C12:0) => Phosphatidylglycerol (didodecanoyl, n-C12:0) + phosphate  (cytoplasm)
   Genes: WP_015502362.1 or G655_RS04460
   MetaNetX MNXR69680

35. Phosphatidylserine syntase (n-C12:0), EC 2.7.8.8
   CDP-1,2-didodecanoylglycerol + L-serine => CMP + H+ + phosphatidylserine (didodecanoyl, n-C12:0)  (cytoplasm)
   Genes: G655_RS24845
   MetaNetX MNXR69812

36. Phosphatidylserine decarboxylase (n-C12:0), EC 4.1.1.65
   H+ + phosphatidylserine (didodecanoyl, n-C12:0) => CO2 + phosphatidylethanolamine (didodecanoyl, n-C12:0)  (cytoplasm)
   Genes: G655_RS26245
   MetaNetX MNXR84034

37. Lysophospholipase L1 (2-acylglycerophosphotidate, n-C12:0), EC 3.1.1.5
   1-acyl-sn-glycerol 3-phosphate(2-) + H2O => laurate + Glycerol 3-phosphate + H+  (cytoplasm)
   Genes: G655_RS01545 or G655_RS08310
   MetaNetX MNXR3269

38. glycerol-3-phosphate acyltransferase (C14:0), EC 2.3.1.15
   Glycerol 3-phosphate + Myristoyl-ACP (n-C14:0ACP) => 1-tetradecanoyl-sn-glycerol 3-phosphate + acyl carrier protein  (cytoplasm)
   Genes: WP_003085061.1 or G655_RS06470 or (G655_RS02935 and G655_RS10005)
   MetaNetX MNXR69065

39. 1-tetradecanoyl-sn-glycerol 3-phosphate O-acyltransferase (n-C14:0), EC 2.3.1.51
   1-tetradecanoyl-sn-glycerol 3-phosphate + Myristoyl-ACP (n-C14:0ACP) => acyl carrier protein + 1,2-ditetradecanoyl-sn-glycerol 3-phosphate  (cytoplasm)
   Genes: G655_RS00025 or G655_RS22475 or G655_RS01805 or G655_RS12410
   MetaNetX MNXR81582

40. Lysophospholipase L1 (2-acylglycerophosphotidate, n-C14:0), EC 3.1.1.5
   1-tetradecanoyl-sn-glycerol 3-phosphate + H2O => Glycerol 3-phosphate + H+ + tetradecanoate (n-C14:0)  (cytoplasm)
   Genes: G655_RS01545 or G655_RS08310
   MetaNetX MNXR3270

41. glycerol-3-phosphate acyltransferase (C14:1), EC 2.3.1.15
   Glycerol 3-phosphate + cis-tetradec-7-enoyl-[acyl-carrier protein] (n-C14:1) => 1-tetradec-7-enoyl-sn-glycerol 3-phosphate + acyl carrier protein  (cytoplasm)
   Genes: WP_003085061.1 or G655_RS06470 or (G655_RS10005 and G655_RS02935)
   MetaNetX MNXR69066

42. 1-tetradec-7-enoyl-sn-glycerol 3-phosphate O-acyltransferase (n-C14:1), EC 2.3.1.51
   1-tetradec-7-enoyl-sn-glycerol 3-phosphate + cis-tetradec-7-enoyl-[acyl-carrier protein] (n-C14:1) => acyl carrier protein + 1,2-ditetradec-7-enoyl-sn-glycerol 3-phosphate  (cytoplasm)
   Genes: G655_RS22475 or G655_RS00025 or G655_RS12410 or G655_RS01805
   MetaNetX MNXR68313

43. CDP-diacylglycerol synthetase (n-C14:1), EC 2.7.7.41
   CTP + H+ + 1,2-ditetradec-7-enoyl-sn-glycerol 3-phosphate => CDP-1,2-ditetradec-7-enoylglycerol + Diphosphate  (cytoplasm)
   Genes: G655_RS12415 or G655_RS06580 or WP_003089962.1 or WP_003092388.1
   MetaNetX MNXR68649

44. Phosphatidylglycerol synthase (n-C14:1), EC 2.7.8.5
   CDP-1,2-ditetradec-7-enoylglycerol + Glycerol 3-phosphate => CMP + H+ + Phosphatidylglycerophosphate (ditetradec-7-enoyl, n-C14:1)  (cytoplasm)
   Genes: G655_RS12390 or G655_RS12140 or WP_003090349.1
   MetaNetX MNXR69694

45. phosphatidylglycerol phosphate phosphatase (n-C14:1), EC 3.1.3.27
   H2O + Phosphatidylglycerophosphate (ditetradec-7-enoyl, n-C14:1) => Phosphatidylglycerol (ditetradec-7-enoyl, n-C14:1) + phosphate  (cytoplasm)
   Genes: WP_015502362.1 or G655_RS04460
   MetaNetX MNXR94244

46. Phosphatidylserine syntase (n-C14:1), EC 2.7.8.8
   CDP-1,2-ditetradec-7-enoylglycerol + L-serine => CMP + H+ + phosphatidylserine (ditetradec-7-enoyl, n-C14:1)  (cytoplasm)
   Genes: G655_RS24845
   MetaNetX MNXR69814

47. Phosphatidylserine decarboxylase (n-C14:1), EC 4.1.1.65
   H+ + phosphatidylserine (ditetradec-7-enoyl, n-C14:1) => CO2 + phosphatidylethanolamine (ditetradec-7-enoyl, n-C14:1)  (cytoplasm)
   Genes: G655_RS26245
   MetaNetX MNXR94266

48. Lysophospholipase L1 (2-acylglycerophosphotidate, n-C14:1), EC 3.1.1.5
   1-tetradec-7-enoyl-sn-glycerol 3-phosphate + H2O => Glycerol 3-phosphate + H+ + tetradecenoate (n-C14:1)  (cytoplasm)
   Genes: G655_RS01545 or G655_RS08310
   MetaNetX MNXR69333

49. glycerol-3-phosphate acyltransferase (C16:0), EC 2.3.1.15
   Glycerol 3-phosphate + Palmitoyl-ACP (n-C16:0ACP) => 1-hexadecanoyl-sn-glycerol 3-phosphate + acyl carrier protein  (cytoplasm)
   Genes: G655_RS06470 or WP_003085061.1 or (G655_RS02935 and G655_RS10005)
   MetaNetX MNXR69067

50. palmitoyl-1-acylglycerol-3-phosphate O-acyltransferase, EC 2.3.1.51
   1-hexadecanoyl-sn-glycerol 3-phosphate + Palmitoyl-CoA (n-C16:0CoA) => CoA + 1,2-dihexadecanoyl-sn-glycerol 3-phosphate  (cytoplasm)
   Genes: G655_RS22475 or G655_RS00025 or G655_RS12410 or G655_RS01805
   MetaNetX MNXR94332

51. CDP-diacylglycerol synthetase (n-C16:0), EC 2.7.7.41
   CTP + H+ + 1,2-dihexadecanoyl-sn-glycerol 3-phosphate => CDP-1,2-dihexadecanoylglycerol + Diphosphate  (cytoplasm)
   Genes: WP_003089962.1 or WP_003092388.1 or G655_RS06580 or G655_RS12415
   MetaNetX MNXR82153

52. Phosphatidylglycerol synthase (n-C16:0), EC 2.7.8.5
   CDP-1,2-dihexadecanoylglycerol + Glycerol 3-phosphate => CMP + H+ + Phosphatidylglycerophosphate (dihexadecanoyl, n-C16:0)  (cytoplasm)
   Genes: G655_RS12390 or WP_003090349.1 or G655_RS12140
   MetaNetX MNXR69695

53. phosphatidylglycerol phosphate phosphatase (n-C16:0), EC 3.1.3.27
   H2O + Phosphatidylglycerophosphate (dihexadecanoyl, n-C16:0) => Phosphatidylglycerol (dihexadecanoyl, n-C16:0) + phosphate  (cytoplasm)
   Genes: G655_RS04460 or WP_015502362.1
   MetaNetX MNXR69683

54. Phosphatidylserine syntase (n-C16:0), EC 2.7.8.8
   CDP-1,2-dihexadecanoylglycerol + L-serine => CMP + H+ + phosphatidylserine (dihexadecanoyl, n-C16:0)  (cytoplasm)
   Genes: G655_RS24845
   MetaNetX MNXR69815

55. Phosphatidylserine decarboxylase (n-C16:0), EC 4.1.1.65
   H+ + phosphatidylserine (dihexadecanoyl, n-C16:0) => CO2 + phosphatidylethanolamine (dihexadecanoyl, n-C16:0)  (cytoplasm)
   Genes: G655_RS26245
   MetaNetX MNXR69804

56. 1-hexadecanoyl-sn-glycerol 3-phosphate O-acyltransferase (n-C16:0), EC 2.3.1.51
   1-hexadecanoyl-sn-glycerol 3-phosphate + Palmitoyl-ACP (n-C16:0ACP) => acyl carrier protein + 1,2-dihexadecanoyl-sn-glycerol 3-phosphate  (cytoplasm)
   Genes: G655_RS12410 or G655_RS01805 or G655_RS22475 or G655_RS00025
   MetaNetX MNXR81583

57. Lysophospholipase L1 (2-acylglycerophosphotidate, n-C16:0), EC 3.1.1.5
   1-hexadecanoyl-sn-glycerol 3-phosphate + H2O => Glycerol 3-phosphate + H+ + Hexadecanoate (n-C16:0)  (cytoplasm)
   Genes: G655_RS08310 or G655_RS01545
   MetaNetX MNXR69334

58. glycerol-3-phosphate acyltransferase (C16:1), EC 2.3.1.15
   Glycerol 3-phosphate + cis-hexadec-9-enoyl-[acyl-carrier protein] (n-C16:1) => 1-hexadec-9-enoyl-sn-glycerol 3-phosphate + acyl carrier protein  (cytoplasm)
   Genes: WP_003085061.1 or G655_RS06470 or (G655_RS02935 and G655_RS10005)
   MetaNetX MNXR82925

59. 1-hexadec-7-enoyl-sn-glycerol 3-phosphate O-acyltransferase (n-C16:1), EC 2.3.1.51
   1-hexadec-9-enoyl-sn-glycerol 3-phosphate + cis-hexadec-9-enoyl-[acyl-carrier protein] (n-C16:1) => acyl carrier protein + 1,2-dihexadec-9-enoyl-sn-glycerol 3-phosphate  (cytoplasm)
   Genes: G655_RS01805 or G655_RS12410 or G655_RS00025 or G655_RS22475
   MetaNetX MNXR81585

60. CDP-diacylglycerol synthetase (n-C16:1), EC 2.7.7.41
   CTP + H+ + 1,2-dihexadec-9-enoyl-sn-glycerol 3-phosphate => CDP-1,2-dihexadec-9-enoylglycerol + Diphosphate  (cytoplasm)
   Genes: G655_RS12415 or G655_RS06580 or WP_003092388.1 or WP_003089962.1
   MetaNetX MNXR68652

61. Phosphatidylglycerol synthase (n-C16:1), EC 2.7.8.5
   CDP-1,2-dihexadec-9-enoylglycerol + Glycerol 3-phosphate => CMP + H+ + Phosphatidylglycerophosphate (dihexadec-9-enoyl, n-C16:1)  (cytoplasm)
   Genes: G655_RS12140 or WP_003090349.1 or G655_RS12390
   MetaNetX MNXR69697

62. phosphatidylglycerol phosphate phosphatase (n-C16:1), EC 3.1.3.27
   H2O + Phosphatidylglycerophosphate (dihexadec-9-enoyl, n-C16:1) => Phosphatidylglycerol (dihexadec-9-enoyl, n-C16:1) + phosphate  (cytoplasm)
   Genes: WP_015502362.1 or G655_RS04460
   MetaNetX MNXR69685

63. Phosphatidylserine syntase (n-C16:1), EC 2.7.8.8
   CDP-1,2-dihexadec-9-enoylglycerol + L-serine => CMP + H+ + phosphatidylserine (dihexadec-9-enoyl, n-C16:1)  (cytoplasm)
   Genes: G655_RS24845
   MetaNetX MNXR69816

64. Phosphatidylserine decarboxylase (n-C16:1), EC 4.1.1.65
   H+ + phosphatidylserine (dihexadec-9-enoyl, n-C16:1) => CO2 + phosphatidylethanolamine (dihexadec-9enoyl, n-C16:1)  (cytoplasm)
   Genes: G655_RS26245
   MetaNetX MNXR84036

65. Lysophospholipase L1 (2-acylglycerophosphotidate, n-C16:1), EC 3.1.1.5
   1-hexadec-9-enoyl-sn-glycerol 3-phosphate + H2O => Glycerol 3-phosphate + H+ + Hexadecenoate (n-C16:1)  (cytoplasm)
   Genes: G655_RS08310 or G655_RS01545
   MetaNetX MNXR80380

66. glycerol-3-phosphate acyltransferase (C18:0), EC 2.3.1.15
   Glycerol 3-phosphate + Octadecanoyl-ACP (n-C18:0ACP) => 1-octadecanoyl-sn-glycerol 3-phosphate + acyl carrier protein  (cytoplasm)
   Genes: G655_RS06470 or WP_003085061.1 or (G655_RS10005 and G655_RS02935)
   MetaNetX MNXR82926

67. stearoyl-1-acylglycerol-3-phosphate O-acyltransferase, EC 2.3.1.51
   1-octadecanoyl-sn-glycerol 3-phosphate + Stearoyl-CoA (n-C18:0CoA) => CoA + 1,2-dioctadecanoyl-sn-glycerol 3-phosphate  (cytoplasm)
   Genes: G655_RS00025 or G655_RS22475 or G655_RS01805 or G655_RS12410
   MetaNetX MNXR94334

68. CDP-diacylglycerol synthetase (n-C18:0), EC 2.7.7.41
   CTP + H+ + 1,2-dioctadecanoyl-sn-glycerol 3-phosphate => CDP-1,2-dioctadecanoylglycerol + Diphosphate  (cytoplasm)
   Genes: G655_RS12415 or WP_003089962.1 or WP_003092388.1 or G655_RS06580
   MetaNetX MNXR82154

69. Phosphatidylglycerol synthase (n-C18:0), EC 2.7.8.5
   CDP-1,2-dioctadecanoylglycerol + Glycerol 3-phosphate => CMP + H+ + Phosphatidylglycerophosphate (dioctadecanoyl, n-C18:0)  (cytoplasm)
   Genes: G655_RS12390 or G655_RS12140 or WP_003090349.1
   MetaNetX MNXR69698

70. phosphatidylglycerol phosphate phosphatase (n-C18:0), EC 3.1.3.27
   H2O + Phosphatidylglycerophosphate (dioctadecanoyl, n-C18:0) => Phosphatidylglycerol (dioctadecanoyl, n-C18:0) + phosphate  (cytoplasm)
   Genes: WP_015502362.1 or G655_RS04460
   MetaNetX MNXR69686

71. Phosphatidylserine syntase (n-C18:0), EC 2.7.8.8
   CDP-1,2-dioctadecanoylglycerol + L-serine => CMP + H+ + phosphatidylserine (dioctadecanoyl, n-C18:0)  (cytoplasm)
   Genes: G655_RS24845
   MetaNetX MNXR69817

72. Phosphatidylserine decarboxylase (n-C18:0), EC 4.1.1.65
   H+ + phosphatidylserine (dioctadecanoyl, n-C18:0) => CO2 + phosphatidylethanolamine (dioctadecanoyl, n-C18:0)  (cytoplasm)
   Genes: G655_RS26245
   MetaNetX MNXR69806

73. 1-octadecanoyl-sn-glycerol 3-phosphate O-acyltransferase (n-C18:0), EC 2.3.1.51
   1-octadecanoyl-sn-glycerol 3-phosphate + Octadecanoyl-ACP (n-C18:0ACP) => acyl carrier protein + 1,2-dioctadecanoyl-sn-glycerol 3-phosphate  (cytoplasm)
   Genes: G655_RS00025 or G655_RS22475 or G655_RS01805 or G655_RS12410
   MetaNetX MNXR81586

74. Lysophospholipase L1 (2-acylglycerophosphotidate, n-C18:0), EC 3.1.1.5
   1-octadecanoyl-sn-glycerol 3-phosphate + H2O => Glycerol 3-phosphate + H+ + octadecanoate (n-C18:0)  (cytoplasm)
   Genes: G655_RS01545 or G655_RS08310
   MetaNetX MNXR69336

75. glycerol-3-phosphate acyltransferase (C18:1), EC 2.3.1.15
   Glycerol 3-phosphate + cis-octadec-11-enoyl-[acyl-carrier protein] (n-C18:1) => 1-octadec-11-enoyl-sn-glycerol 3-phosphate + acyl carrier protein  (cytoplasm)
   Genes: G655_RS06470 or WP_003085061.1 or (G655_RS10005 and G655_RS02935)
   MetaNetX MNXR82928

76. 1-octadec-7-enoyl-sn-glycerol 3-phosphate O-acyltransferase (n-C18:1), EC 2.3.1.51
   1-octadec-11-enoyl-sn-glycerol 3-phosphate + cis-octadec-11-enoyl-[acyl-carrier protein] (n-C18:1) => acyl carrier protein + 1,2-dioctadec-11-enoyl-sn-glycerol 3-phosphate  (cytoplasm)
   Genes: G655_RS22475 or G655_RS00025 or G655_RS12410 or G655_RS01805
   MetaNetX MNXR81588

77. CDP-diacylglycerol synthetase (n-C18:1), EC 2.7.7.41
   CTP + H+ + 1,2-dioctadec-11-enoyl-sn-glycerol 3-phosphate => CDP-1,2-dioctadec-11-enoylglycerol + Diphosphate  (cytoplasm)
   Genes: G655_RS12415 or WP_003092388.1 or WP_003089962.1 or G655_RS06580
   MetaNetX MNXR68654

78. Phosphatidylglycerol synthase (n-C18:1), EC 2.7.8.5
   CDP-1,2-dioctadec-11-enoylglycerol + Glycerol 3-phosphate => CMP + H+ + Phosphatidylglycerophosphate (dioctadec-11-enoyl, n-C18:1)  (cytoplasm)
   Genes: WP_003090349.1 or G655_RS12140 or G655_RS12390
   MetaNetX MNXR69699

79. phosphatidylglycerol phosphate phosphatase (n-C18:1), EC 3.1.3.27
   H2O + Phosphatidylglycerophosphate (dioctadec-11-enoyl, n-C18:1) => Phosphatidylglycerol (dioctadec-11-enoyl, n-C18:1) + phosphate  (cytoplasm)
   Genes: G655_RS04460 or WP_015502362.1
   MetaNetX MNXR69687

80. Phosphatidylserine syntase (n-C18:1), EC 2.7.8.8
   CDP-1,2-dioctadec-11-enoylglycerol + L-serine => CMP + H+ + phosphatidylserine (dioctadec-11-enoyl, n-C18:1)  (cytoplasm)
   Genes: G655_RS24845
   MetaNetX MNXR69818

81. Phosphatidylserine decarboxylase (n-C18:1), EC 4.1.1.65
   H+ + phosphatidylserine (dioctadec-11-enoyl, n-C18:1) => CO2 + phosphatidylethanolamine (dioctadec-11-enoyl, n-C18:1)  (cytoplasm)
   Genes: G655_RS26245
   MetaNetX MNXR69807

82. Lysophospholipase L1 (2-acylglycerophosphotidate, n-C18:1), EC 3.1.1.5
   1-octadec-11-enoyl-sn-glycerol 3-phosphate + H2O => Glycerol 3-phosphate + H+ + octadecenoate (n-C18:1)  (cytoplasm)
   Genes: G655_RS08310 or G655_RS01545
   MetaNetX MNXR69337

83. anteisopentadecanoyl-glycerol-3-phosphate O-acyltransferase, EC 2.3.1.15
   fa4coa,Anteiso-C15:0 CoA Anteisopentadecanoyl-CoA + Glycerol 3-phosphate + H+ => 1-anteisopentadecanoyl-sn-glycerol 3-phosphate (12-methyl-tetradecanoyl, anteiso-C15) + CoA  (cytoplasm)
   Genes: WP_003085061.1 or G655_RS06470 or (G655_RS02935 and G655_RS10005)
   MetaNetX MNXR28666

84. anteisopentadecanoyl-1-acylglycerol-3-phosphate O-acyltransferase, EC 2.3.1.51
   1-anteisopentadecanoyl-sn-glycerol 3-phosphate (12-methyl-tetradecanoyl, anteiso-C15) + fa4coa,Anteiso-C15:0 CoA Anteisopentadecanoyl-CoA => CoA + H+ + 1,2-dianteisopentadecanoyl-sn-glycerol 3-phosphate (12-methyl-tetradecanoyl, anteiso-C15)  (cytoplasm)
   Genes: G655_RS01805 or G655_RS12410 or G655_RS00025 or G655_RS22475
   MetaNetX MNXR28675

85. anteisopentadecanoyl-phosphatidate cytidylyltransferase, EC 2.7.7.41
   CTP + H+ + 1,2-dianteisopentadecanoyl-sn-glycerol 3-phosphate (12-methyl-tetradecanoyl, anteiso-C15) => CDP-1,2-dianteisopentadecanoylglycerol (12-methyl-tetradecanoyl, anteiso-C15) + Diphosphate  (cytoplasm)
   Genes: WP_003089962.1 or WP_003092388.1 or G655_RS06580 or G655_RS12415
   MetaNetX MNXR80505

86. anteisopentadecanoyl-CDPdiacylglycerolsn-glycerol-3-phosphate 3-phosphatidyltransferase, EC 2.7.8.5
   CDP-1,2-dianteisopentadecanoylglycerol (12-methyl-tetradecanoyl, anteiso-C15) + Glycerol 3-phosphate => CMP + H+ + Phosphatidylglycerophosphate (12-methyl-tetradecanoyl, anteiso-C15)  (cytoplasm)
   Genes: WP_003090349.1 or G655_RS12140 or G655_RS12390
   MetaNetX MNXR28720

87. anteisopentadecanoyl-Phosphatidylglycerophosphate phosphohydrolase, EC 3.1.3.27
   H2O + Phosphatidylglycerophosphate (12-methyl-tetradecanoyl, anteiso-C15) => Phosphatidylglycerol (12-methyl-tetradecanoyl, anteiso-C15) + phosphate  (cytoplasm)
   Genes: G655_RS04460 or WP_015502362.1
   MetaNetX MNXR28726

88. anteisopentadecanoyl-CDPdiacylglycerol-serine O-phosphatidyltransferase, EC 2.7.8.8
   CDP-1,2-dianteisopentadecanoylglycerol (12-methyl-tetradecanoyl, anteiso-C15) + L-serine => CMP + H+ + Phosphatidylserine (12-methyl-tetradecanoyl, anteiso-C15)  (cytoplasm)
   Genes: G655_RS24845
   MetaNetX MNXR28687

89. anteisopentadecanoyl-phosphatidylserine decarboxylase, EC 4.1.1.65
   H+ + Phosphatidylserine (12-methyl-tetradecanoyl, anteiso-C15) => CO2 + Phosphatidylethanolamine (12-methyl-tetradecanoyl, anteiso-C15)  (cytoplasm)
   Genes: G655_RS26245
   MetaNetX MNXR28693

90. anteisoheptadecanoyl-glycerol-3-phosphate O-acyltransferase, EC 2.3.1.15
   fa12coa,Anteiso-C17:0 CoA Anteisoheptadecanoyl-CoA + Glycerol 3-phosphate => 1-anteisoheptadecanoyl-sn-glycerol 3-phosphate (14-methyl-hexadecanoyl, anteiso-C17) + CoA  (cytoplasm)
   Genes: G655_RS06470 or WP_003085061.1 or (G655_RS10005 and G655_RS02935)
   MetaNetX MNXR28663

91. anteisoheptadecanoyl-1-acylglycerol-3-phosphate O-acyltransferase, EC 2.3.1.51
   1-anteisoheptadecanoyl-sn-glycerol 3-phosphate (14-methyl-hexadecanoyl, anteiso-C17) + fa12coa,Anteiso-C17:0 CoA Anteisoheptadecanoyl-CoA => CoA + 1,2-dianteisoheptadecanoyl-sn-glycerol 3-phosphate (14-methyl-hexadecanoyl, anteiso-C17)  (cytoplasm)
   Genes: G655_RS12410 or G655_RS01805 or G655_RS22475 or G655_RS00025
   MetaNetX MNXR28671

92. anteisoheptadecanoyl-phosphatidate cytidylyltransferase, EC 2.7.7.41
   CTP + H+ + 1,2-dianteisoheptadecanoyl-sn-glycerol 3-phosphate (14-methyl-hexadecanoyl, anteiso-C17) => CDP-1,2-dianteisoheptadecanoylglycerol (14-methyl-hexadecanoyl, anteiso-C17) + Diphosphate  (cytoplasm)
   Genes: G655_RS12415 or WP_003089962.1 or WP_003092388.1 or G655_RS06580
   MetaNetX MNXR80502

93. anteisoheptadecanoyl-CDPdiacylglycerolsn-glycerol-3-phosphate 3-phosphatidyltransferase, EC 2.7.8.5
   CDP-1,2-dianteisoheptadecanoylglycerol (14-methyl-hexadecanoyl, anteiso-C17) + Glycerol 3-phosphate => CMP + H+ + Phosphatidylglycerophosphate (14-methyl-hexadecanoyl, anteiso-C17)  (cytoplasm)
   Genes: G655_RS12140 or WP_003090349.1 or G655_RS12390
   MetaNetX MNXR28717

94. anteisoheptadecanoyl-Phosphatidylglycerophosphate phosphohydrolase, EC 3.1.3.27
   H2O + Phosphatidylglycerophosphate (14-methyl-hexadecanoyl, anteiso-C17) => Phosphatidylglycerol (14-methyl-hexadecanoyl, anteiso-C17) + phosphate  (cytoplasm)
   Genes: G655_RS04460 or WP_015502362.1
   MetaNetX MNXR28723

95. anteisoheptadecanoyl-CDPdiacylglycerol-serine O-phosphatidyltransferase, EC 2.7.8.8
   CDP-1,2-dianteisoheptadecanoylglycerol (14-methyl-hexadecanoyl, anteiso-C17) + L-serine => CMP + H+ + Phosphatidylserine (14-methyl-hexadecanoyl, anteiso-C17)  (cytoplasm)
   Genes: G655_RS24845
   MetaNetX MNXR28684

96. anteisoheptadecanoyl-phosphatidylserine decarboxylase, EC 4.1.1.65
   H+ + Phosphatidylserine (14-methyl-hexadecanoyl, anteiso-C17) => CO2 + Phosphatidylethanolamine (14-methyl-hexadecanoyl, anteiso-C17)  (cytoplasm)
   Genes: G655_RS26245
   MetaNetX MNXR28690

97. isotetradecanoyl-glycerol-3-phosphate O-acyltransferase, EC 2.3.1.15
   Glycerol 3-phosphate + H+ + fa1coa,Iso-C14:0 CoA Isotetradecanoyl-CoA => 1-isotetradecanoyl-sn-glycerol 3-phosphate (12-methyl-tridecanoyl, iso-C14) + CoA  (cytoplasm)
   Genes: G655_RS06470 or WP_003085061.1 or (G655_RS02935 and G655_RS10005)
   MetaNetX MNXR28664